TRUNC_100 (petemeng/metagenomics-best-practices): sucrose degradation IV (sucrose phosphorylase)
Organism: an organism or community that the file does not name
12 reactions and 3 genes.

- ATP + D-Fructose → H+ + ADP + D-fructose-6-phosphate in the cytosol. ATP:D-fructose 6-phosphotransferase (EC 2.7.1.1, 2.7.1.2), encoded by TRUNC_100__k141_12914_18.
- D-glucose-6-phosphate ⇌ D-fructose-6-phosphate in the cytosol. D-glucose-6-phosphate aldose-ketose-isomerase (EC 5.3.1.9), encoded by TRUNC_100__k141_56029_10.
- beta-D-Glucose 6-phosphate ⇌ D-fructose-6-phosphate in the cytosol. beta-D-Glucose 6-phosphate ketol-isomerase (EC 5.3.1.9), encoded by TRUNC_100__k141_56029_10.
- Glucose-1-phosphate ⇌ D-glucose-6-phosphate in the cytosol. alpha-D-Glucose 1-phosphate 1,6-phosphomutase (EC 5.4.2.2), encoded by TRUNC_100__k141_29874_32.
- D-glucose-6-phosphate ⇌ beta-D-Glucose 6-phosphate in the cytosol. alpha-D-Glucose 6-phosphate ketol-isomerase (EC 5.3.1.9), encoded by TRUNC_100__k141_56029_10.
- Glucose-1-phosphate ⇌ beta-D-Glucose 6-phosphate in the cytosol. alpha-D-glucose 1,6-phosphomutase (EC 5.4.2.2), encoded by TRUNC_100__k141_29874_32.
- Ribose 1-phosphate ⇌ ribose-5-phosphate in the cytosol. D-Ribose 1,5-phosphomutase (EC 5.4.2.2), encoded by TRUNC_100__k141_29874_32.
- alpha-D-Hexose 1-phosphate ⇌ alpha-D-Hexose 6-phosphate in the cytosol. alpha-D-Hexose 1-phosphate 1,6-phosphomutase (EC 5.4.2.2), encoded by TRUNC_100__k141_29874_32.
- ATP + D-Fructose → H+ + ADP + 6-O-phosphonato-beta-D-fructofuranose in the cytosol. ATP:D-fructose 6-phosphotransferase (EC 2.7.1.1, 2.7.1.2), encoded by TRUNC_100__k141_12914_18.
- 6-O-phosphonato-alpha-D-glucopyranose ⇌ 6-O-phosphonato-beta-D-fructofuranose in the cytosol. alpha-D-Glucose 6-phosphate ketol-isomerase (EC 5.3.1.9), encoded by TRUNC_100__k141_56029_10.
- Ribose 1-phosphate ⇌ alpha-D-Ribose 5-phosphate in the cytosol. D-Ribose 1,5-phosphomutase (EC 5.4.2.2), encoded by TRUNC_100__k141_29874_32.
- ATP + FRUCTOSE → H+ + ADP + 6-O-phosphonato-beta-D-fructofuranose in the cytosol. ATP:D-fructose 6-phosphotransferase (EC 2.7.1.1, 2.7.1.2), encoded by TRUNC_100__k141_12914_18.